AGORA2 Streptococcus pneumoniae GA47976: Folate metabolism
Organism: Streptococcus pneumoniae GA47976
23 reactions and 17 genes.

reaction | equation | compartment | EC | gene rule | PMID
ADCS: 4-amino-4-deoxychorismate synthase | chorismate + L-glutamine -> 4-amino-4-deoxychorismate + L-glutamate | cytosol | 2.6.1.85 | 760850.3.1782_21.peg or 760850.3.614_22.peg | -
ADCL: 4-aminobenzoate synthase | 4-amino-4-deoxychorismate -> 4-Aminobenzoate + proton + Pyruvate | cytosol | 4.1.3.38 | 760850.3.614_22.peg | -
DHPS: dihydropteroate synthase | 2-Amino-4-hydroxy-6-hydroxymethyl-7,8-dihydropteridine + 4-Aminobenzoate -> Dihydropteroate + Water | cytosol | 2.5.1.15 | SPAR109_RS04560 | -
DHFS: dihydrofolate synthase | ATP + Dihydropteroate + L-glutamate -> ADP + 7,8-Dihydrofolate + proton + hydrogenphosphate | cytosol | 6.3.2.12 | 760850.3.177_11_19.peg or 760850.3.271_11_19.peg | -
DHFOR2: dihydrofolate reductase | 7,8-Dihydrofolate + Nicotinamide adenine dinucleotide phosphate <-> Folate + Nicotinamide adenine dinucleotide phosphate - reduced | cytosol | 1.5.1.3 | SPAR109_RS10540 | -
DHFR: Dihydrofolate Reductase | 7,8-Dihydrofolate + proton + Nicotinamide adenine dinucleotide phosphate - reduced <-> Nicotinamide adenine dinucleotide phosphate + 5,6,7,8-Tetrahydrofolate | cytosol | 1.5.1.3 | 760850.3.1517_12.peg | -
FPGS_tm: TetrahydrofolateL-glutamate gamma-ligase (ADP-forming) | ATP + L-glutamate + 5,6,7,8-Tetrahydrofolate -> ADP + proton + hydrogenphosphate + Tetrahydrofolyl-[Glu](2) | cytosol | 6.3.2.17 | 760850.3.177_11_19.peg or 760850.3.271_11_19.peg | -
FTHFL: Formate-Tetrahydrofolate Ligase | ATP + Formate + 5,6,7,8-Tetrahydrofolate -> 10-Formyltetrahydrofolate + ADP + hydrogenphosphate | cytosol | 6.3.2.17 | SPAR109_RS08515 | -
FPGS7: Folylpolyglutamate Synthetase (10Fthf) | 10-Formyltetrahydrofolate + ATP + 4 L-glutamate -> 10-formyltetrahydrofolate-[Glu](5) + ADP + 3 Water + proton + hydrogenphosphate | cytosol | 6.3.2.17 | (SPAR109_RS04105 or SPAR109_RS04565) and (SPAR109_RS04565 or SPAR109_RS04105) | -
MTHFC: Methenyltetrahydrofolate Cyclohydrolase | Water + 5,10-Methenyltetrahydrofolate <-> 10-Formyltetrahydrofolate + proton | cytosol | 3.5.4.9 | SPAR109_RS08515 or (SPAR109_RS07135 and SPAR109_RS07135) | -
FOLD3: dihydropteroate synthase | 2-Amino-4-hydroxy-6-hydroxymethyl-7,8-dihydropteridine diphosphate + 4-Aminobenzoate -> Dihydropteroate + Diphosphate | cytosol | 2.5.1.15 | 760850.3.270.peg | -
DAPMDH: Meso-diaminopimelate D-dehydrogenase | meso-2,6-Diaminoheptanedioate + Water + Nicotinamide adenine dinucleotide phosphate <-> proton + L-2-Amino-6-oxopimelate + Nicotinamide adenine dinucleotide phosphate - reduced + Ammonium | cytosol | 1.4.1.16 | 760850.3.1930.peg | -
DNTPPA: Dihydroneopterin triphosphate pyrophosphatase | 7,8-dihydroneopterin 3-triphosphate(4-) + Water -> Dihydroneopterin monophosphate + proton + Diphosphate | cytosol | 3.6.1.- | - | -
DNMPPA: Dihydroneopterin monophosphate dephosphorylase | Dihydroneopterin monophosphate + Water -> Dihydroneopterin + hydrogenphosphate | cytosol | 3.6.1.- | - | -
DHNPA: dihydroneopterin aldolase | Dihydroneopterin -> 2-Amino-4-hydroxy-6-hydroxymethyl-7,8-dihydropteridine + glycolaldehyde | cytosol | 4.1.2.25 | 760850.3.273_7.peg | -
HPPK: 2-amino-4-hydroxy-6-hydroxymethyldihydropteridine diphosphokinase | 2-Amino-4-hydroxy-6-hydroxymethyl-7,8-dihydropteridine + ATP -> 2-Amino-4-hydroxy-6-hydroxymethyl-7,8-dihydropteridine diphosphate + AMP + proton | cytosol | 2.7.6.3 | 760850.3.273_7.peg | -
FTHFCL: 5-Formethyltetrahydrofolate Cyclo-Ligase | 5-formyltetrahydrofolate(2-) + ATP -> ADP + 5,10-Methenyltetrahydrofolate + hydrogenphosphate | cytosol | 6.3.3.2 | SPAR109_RS13150 | -
MTHFD: Methylenetetrahydrofolate Dehydrogenase (NADP) | 5,10-Methylenetetrahydrofolate + Nicotinamide adenine dinucleotide phosphate <-> 5,10-Methenyltetrahydrofolate + Nicotinamide adenine dinucleotide phosphate - reduced | cytosol | 1.5.1.5 | SPAR109_RS07135 and SPAR109_RS07135 | -
METFR: methylenetetrahydrofolate reductase NADPH2 | 5-Methyltetrahydrofolate + Nicotinamide adenine dinucleotide phosphate <-> 2 proton + 5,10-Methylenetetrahydrofolate + Nicotinamide adenine dinucleotide phosphate - reduced | cytosol | 1.5.1.20 | SPAR109_RS05840 | -
r0120: GTP 7, 8-8, 9-Dihydrolase | GTP + Water -> Formamidopyrimidine nucleoside triphosphate | cytosol | 3.5.4.16 | SPAR109_RS04570 | -
r0775: Formamidopyrimidine Nucleoside Triphosphate 7, 8-8, 9-Dihydrolase | Formamidopyrimidine nucleoside triphosphate + Water -> 2,5-Diaminopyrimidine nucleoside triphosphate + Formate + proton | cytosol | 3.5.4.16 | SPAR109_RS04570 | -
r0777: GTP 7, 8-8, 9-Dihydrolase | 2,5-Diaminopyrimidine nucleoside triphosphate -> 2,5-Diamino-6-(5-triphosphoryl-3,4-trihydroxy-2-oxopentyl)- amino-4-oxopyrimidine | cytosol | 3.5.4.16 | SPAR109_RS04570 | -
r0708: 2-Amino-4-Hydroxy-6- (Erythro-1, 2, 3-Trihydroxypropyl) Dihydropteridine Triphosphate 7, 8-8, 9-Dihydrolase | 7,8-dihydroneopterin 3-triphosphate(4-) + Water -> 2,5-Diamino-6-(5-triphosphoryl-3,4-trihydroxy-2-oxopentyl)- amino-4-oxopyrimidine | cytosol | 3.5.4.16 | SPAR109_RS04570 | -

Genes: 760850.3.614_22.peg, 760850.3.1782_21.peg, 760850.3.1930.peg, SPAR109_RS10540, 760850.3.1517_12.peg, 760850.3.177_11_19.peg, 760850.3.271_11_19.peg, 760850.3.273_7.peg, SPAR109_RS04560, 760850.3.270.peg, SPAR109_RS04105, SPAR109_RS04565, SPAR109_RS13150, SPAR109_RS08515, SPAR109_RS05840, SPAR109_RS07135, SPAR109_RS04570